Homologous recombination - Burkholderia sp. MS455
KEGG pathway buv03440
Organism: Burkholderia sp. MS455 (Prokaryotes > Bacteria > Betaproteobacteria > Burkholderia)
Derived from the reference map by orthology, which does not show that the pathway is active here.
Only part of this genome's gene assignments is listed here.
Class: Genetic Information Processing > Replication and repair

Genes:
  pnp (FPJ27_31695): polyribonucleotide nucleotidyltransferase [K00962; EC 2.7.7.8]
  ruvC (FPJ27_22980): crossover junction endodeoxyribonuclease RuvC [K01159; EC 3.1.21.10]
  dnaB (FPJ27_29565): replicative DNA helicase [K02314; EC 5.6.2.3]
  polA (FPJ27_08175): DNA polymerase I [K02335; EC 2.7.7.7]
  dnaE (FPJ27_32000): DNA polymerase III subunit alpha [K02337; EC 2.7.7.7]
  FPJ27_32800: DNA polymerase III subunit chi [K02339; EC 2.7.7.7]
  FPJ27_29675: DNA polymerase III subunit delta' [K02341; EC 2.7.7.7]
  dnaQ (FPJ27_25960): DNA polymerase III subunit epsilon [K02342; EC 2.7.7.7]
  FPJ27_30155: 3'-5' exonuclease [K02342; EC 2.7.7.7]
  ssb (FPJ27_34445): single-strand DNA-binding protein [K03111]
  recA (FPJ27_33785): recombination protein RecA [K03553]
  recX (FPJ27_33780): regulatory protein [K03565]
  FPJ27_25635: AAA family ATPase [K03581; EC 3.1.11.5]
  recB (FPJ27_25630): exodeoxyribonuclease V beta subunit [K03582; EC 3.1.11.5]
  recC (FPJ27_25625): exodeoxyribonuclease V gamma subunit [K03583; EC 3.1.11.5]
  recO (FPJ27_25215): DNA repair protein RecO (recombination protein O) [K03584]
  recN (FPJ27_23260): DNA repair protein RecN (Recombination protein N) [K03631]
  recQ (FPJ27_21180): ATP-dependent DNA helicase RecQ [K03654; EC 5.6.2.4]
  recG (FPJ27_23155): ATP-dependent DNA helicase RecG [K03655; EC 5.6.2.4]
  recJ (FPJ27_30855): single-stranded-DNA-specific exonuclease [K07462; EC 3.1.-.-]
